AGORA2 Salmonella enterica subsp enterica serovar Enteritidis str 607308 9: Pyruvate metabolism
Organism: Salmonella enterica subsp enterica serovar Enteritidis str 607308 9
24 reactions and 33 genes.

1. aldehyde dehydrogenase (aminoacetaldehyde, nad[c]), EC 1.2.1.3
   Aminoacetaldehyde + Water + Nicotinamide adenine dinucleotide ⇌ Glycine + 2 proton + Nicotinamide adenine dinucleotide - reduced  (cytosol)
   Genes: SEEE3089_RS36055
   MetaNetX MNXR27865

2. 2-Oxogluterate synthase, EC 1.2.4.2, 1.8.1.4, 2.3.1.61
   Carbon dioxide + Nicotinamide adenine dinucleotide - reduced + Succinyl-CoA → 2-Oxoglutarate + Coenzyme A + Nicotinamide adenine dinucleotide  (cytosol)
   Genes: SEEE3089_RS26975 or SEEE3089_RS26980
   MetaNetX MNXR595

3. alcohol dehydrogenase (glycerol), EC 1.1.1.1
   D-Glyceraldehyde + proton + Nicotinamide adenine dinucleotide - reduced ⇌ Glycerol + Nicotinamide adenine dinucleotide  (cytosol)
   Genes: SEEE3089_RS30910 or SEEE3089_RS41265 or SEEE3089_RS42250
   MetaNetX MNXR68334

4. Lactaldehyde Dehydrogenase, EC 1.2.1.22
   Water + (S)-lactaldehyde + Nicotinamide adenine dinucleotide → 2 proton + L-lactate + Nicotinamide adenine dinucleotide - reduced  (cytosol)
   Genes: SEEE3089_RS29435 or SEEE3089_RS32450
   Rhea 14280; KEGG R01446; MetaNetX MNXR101018

5. L-Lactate dehydrogenase, irreversible
   2 Ferricytochrome c + L-lactate → 2 Ferrocytochrome C + 2 proton + Pyruvate  (cytosol)
   Genes: SEEE3089_RS42315

6. D-Lactate Dehydrogenase, EC 1.1.1.28
   D-lactate + Nicotinamide adenine dinucleotide ⇌ proton + Nicotinamide adenine dinucleotide - reduced + Pyruvate  (cytosol)
   Genes: SEEE3089_RS29825 or SEEE3089_RS41665
   Rhea 16372; KEGG R00704; MetaNetX MNXR101037

7. pyruvate formate lyase, EC 2.3.1.54
   Coenzyme A + Pyruvate → Acetyl-CoA + Formate  (cytosol)
   Genes: (SEEE3089_RS40545 or SEEE3089_RS32810 or SEEE3089_RS36610 or SEEE3089_RS25745) or (SEEE3089_RS40550 or SEEE3089_RS32815 or SEEE3089_RS25755)
   MetaNetX MNXR4175

8. acetaldehyde dehydrogenase (acetylating), EC 1.2.1.10
   Acetaldehyde + Coenzyme A + Nicotinamide adenine dinucleotide ⇌ Acetyl-CoA + proton + Nicotinamide adenine dinucleotide - reduced  (cytosol)
   Genes: SEEE3089_RS42250 or SEEE3089_RS37380
   MetaNetX MNXR353

9. Acetyl-CoA:carbon-dioxide ligase (ADP-forming), EC 6.4.1.2
   Acetyl-CoA + Carboxybiotin-carboxyl-carrier protein → Holocarboxylase (biotin covalent bound to Lys residue of apoC) + Malonyl-CoA  (cytosol)
   Genes: SEEE3089_RS27640 and SEEE3089_RS26675
   MetaNetX MNXR48676

10. Pyruvate-flavodoxin oxidoreductase (EC 1.2.7.-), EC 1.2.7.1
   Acetyl-CoA + Carbon dioxide + Reduced ferredoxin ⇌ Coenzyme A + Oxidized ferredoxin + proton + Pyruvate  (cytosol)
   Genes: SEEE3089_RS41680
   MetaNetX MNXR84837

11. pyruvate oxidase, EC 1.2.2.2
   Water + Pyruvate + Ubiquinone-8 → Acetate + Carbon dioxide + Ubiquinol-8  (cytosol)
   Genes: SEEE3089_RS40815
   MetaNetX MNXR55841

12. acetate kinase, EC 2.7.2.1
   Acetate + ATP ⇌ Acetyl phosphate + ADP  (cytosol)
   Genes: SEEE3089_RS27495 or SEEE3089_RS36615
   MetaNetX MNXR390

13. acylphosphatase (2), EC 3.6.1.7
   Acetyl phosphate + Water → Acetate + proton + hydrogenphosphate  (cytosol)
   Genes: SEEE3089_RS25405
   MetaNetX MNXR461

14. phosphotransacetylase, EC 2.3.1.8
   Acetyl-CoA + hydrogenphosphate ⇌ Acetyl phosphate + Coenzyme A  (cytosol)
   Genes: SEEE3089_RS27500
   MetaNetX MNXR4502

15. pyruvate decarboxylase, EC 4.1.1.1
   proton + Pyruvate → Acetaldehyde + Carbon dioxide  (cytosol)
   Genes: SEEE3089_RS27860
   MetaNetX MNXR4550

16. L-Lactate dehydrogenase (ubiquinone), EC 1.1.2.3
   L-lactate + Ubiquinone-8 → Pyruvate + Ubiquinol-8  (cytosol)
   Genes: SEEE3089_RS42315
   MetaNetX MNXR55668

17. L-Lactate dehydrogenase (menaquinone), EC 1.1.2.3
   L-lactate + Menaquinone 8 → Menaquinol 8 + Pyruvate  (cytosol)
   Genes: SEEE3089_RS42315
   MetaNetX MNXR69304

18. Malic Enzyme (NADP), EC 1.1.1.40
   L-malate + Nicotinamide adenine dinucleotide phosphate → Carbon dioxide + Nicotinamide adenine dinucleotide phosphate - reduced + Pyruvate  (cytosol)
   Genes: SEEE3089_RS37420
   Rhea 18256; KEGG R00216; MetaNetX MNXR101443

19. Methylglyoxal Synthase, EC 4.2.3.3
   Dihydroxyacetone phosphate → methylglyoxal + hydrogenphosphate  (cytosol)
   Genes: SEEE3089_RS25440
   Rhea 17940; KEGG R01016; MetaNetX MNXR101551

20. Lactoylglutathione Lyase, EC 4.4.1.5
   Reduced glutathione + methylglyoxal → (R)-S-lactoylglutathionate(1-)  (cytosol)
   Genes: SEEE3089_RS37905
   Rhea 19072; KEGG R02530; MetaNetX MNXR100355

21. Hydroxyacylglutathione Hydrolase, EC 3.1.2.6
   Water + (R)-S-lactoylglutathionate(1-) → Reduced glutathione + proton + D-lactate  (cytosol)
   Genes: SEEE3089_RS46155
   Rhea 25248; KEGG R01736; MetaNetX MNXR100353

22. D-Lactate dehydrogenase irreversible, EC 1.1.2.4, 1.1.2.5
   2 Ferricytochrome c + D-lactate → 2 Ferrocytochrome C + 2 proton + Pyruvate  (cytosol)
   Genes: SEEE3089_RS29825 or SEEE3089_RS41665
   MetaNetX MNXR68632

23. D-lactate dehydrogenase, EC 1.1.2.4
   D-lactate + Ubiquinone-8 → Pyruvate + Ubiquinol-8  (cytosol)
   Genes: SEEE3089_RS29825 or SEEE3089_RS41665
   MetaNetX MNXR69308

24. phosphoenolpyruvate carboxylase, reversible, EC 4.1.1.31
   proton + Oxaloacetate + hydrogenphosphate ⇌ Carbon dioxide + Water + Phosphoenolpyruvate  (cytosol)
   Genes: SEEE3089_RS32835
   MetaNetX MNXR4381